mitomodels (opencobra/cobratoolbox): Methionine and cysteine metabolism
Organism: Homo sapiens
10 reactions and 4 genes.

reaction | equation | compartment | EC | gene rule | PMID
3-sulfino-alanine transaminase (irreversible), mitochondrial | H+ + 2-Oxoglutarate + 3-Sulfino-L-alanine => L-glutamate(1-) + 3-Sulfinopyruvate | mitochondrion | 2.6.1.1 | GOT2 | 3346220
3-sulfinopyruvate hydrolase (spotaneous reaction), mitochondrial | H2O + 3-Sulfinopyruvate => H+ + pyruvate + Sulfite | mitochondrion | 3.13.1 | - | 3346220
Sulfite:oxygen oxidoreductase Sulfur metabolism EC:1.8.3.1 | O2 + H2O + Sulfite => Hydrogen peroxide + sulfate | mitochondrion | 1.8.3.1 | SUOX | 12763039, 16475804, 17459792
cysteine transaminase (mitochondrial) | 2-Oxoglutarate + L-cysteine <=> L-glutamate(1-) + 3-mercaptopyruvate | mitochondrion | 2.6.1.3 | GOT2 | 15189131, 754189
L-Cysteate:2-oxoglutarate aminotransferase, mitochondrial | 2-Oxoglutarate + L-cysteate(1-) <=> L-glutamate(1-) + 3-sulfonatopyruvate(2-) | mitochondrion | 2.6.1.1 | GOT2 | 3346220
L-sulfolactate dehydrogenase (NAD+), mitochondrial | NAD+ + (S)-3-sulfonatolactate(2-) <=> H+ + NADH + 3-sulfonatopyruvate(2-) | mitochondrion | 1.1.1.37 | MDH2 | 15758220, 3346220
sulfite oxidase | H2O [cytosol] + Sulfite [cytosol] + 2 Ferricytochrome c [mitochondrion] => 2 H+ [cytosol] + 2 Ferrocytochrome C [mitochondrion] + sulfate [cytosol] | several | 1.8.2.1 | SUOX | 14729666
RE2030 | Acetyl-CoA + L-methionine <=> H+ + CoA + N-Acetylmethionine | mitochondrion | 2.3.1.1 | NAGS | 12459178, 12594532
RE2156 | Acetyl-CoA + L-cystathionine <=> H+ + CoA + N-acetyl-L-cystathionine | mitochondrion | 2.3.1.1 | NAGS | 7126172
RE2223 | Acetyl-CoA + L-cysteine <=> H+ + CoA + N-acetyl-L-cysteine | mitochondrion | 2.3.1.1 | NAGS | 7126172, 8898873

Genes: GOT2, MDH2, SUOX, NAGS